EMBL GEMs Lactobacillus brevis ATCC 367: Folate Metabolism
Organism: Lactobacillus brevis ATCC 367
9 reactions and 5 genes.
The model file names no subsystems; reactions are grouped by the subsystem or pathway that their identifiers have in BiGG, VMH, KEGG or MetaCyc, so a group may be only a fragment of its pathway.

1. Dihydrofolate reductase
   7,8-Dihydrofolate + NADP+ ⇌ NADPH + Folate  (cytosol)
   Genes: WP_011667559.1

2. Formate-tetrahydrofolate ligase, EC 6.3.4.3
   ATP + Formate + 5,6,7,8-Tetrahydrofolate → 10-Formyltetrahydrofolate + ADP + Phosphate  (cytosol)
   Genes: WP_011667763.1

3. Methenyltetrahydrofolate cyclohydrolase, EC 3.5.4.9
   H2O + 5,10-Methenyltetrahydrofolate ⇌ 10-Formyltetrahydrofolate + H+  (cytosol)
   Genes: WP_011667701.1 or WP_011667763.1

4. Glycolaldehyde dehydrogenase, EC 1.2.1.21
   Glycolaldehyde + H2O + NAD+ → Glycolate + 2 H+ + NADH  (cytosol)

5. Glycine Cleavage System, EC 2.1.2.10
   Glycine + NAD+ + 5,6,7,8-Tetrahydrofolate → CO2 + 5,10-Methylenetetrahydrofolate + NADH + Ammonium  (cytosol)
   Genes: WP_011668140.1

6. Methylenetetrahydrofolate dehydrogenase (NADP), EC 1.5.1.5
   5,10-Methylenetetrahydrofolate + NADP+ ⇌ 5,10-Methenyltetrahydrofolate + NADPH  (cytosol)
   Genes: WP_011667701.1

7. Tetrahydrofolate aminomethyltransferase, EC 2.1.2.10
   H2O + 5,10-Methenyltetrahydrofolate → 5-Formyltetrahydrofolate + H+  (cytosol)
   Genes: WP_011668156.1

8. Aminomethyltransferase, EC 2.1.2.10
   5-Formyltetrahydrofolate + H+ → H2O + 5,10-Methenyltetrahydrofolate  (cytosol)

9. Methylenetetrahydrofolate dehydrogenase  NAD, EC 1.5.1.15
   5,10-Methylenetetrahydrofolate + NAD+ → 5,10-Methenyltetrahydrofolate + NADH  (cytosol)
   Genes: WP_011667701.1